Cardiolipin Biosynthesis CL(15:0/i-15:0/i-18:0/22:0) (SMP0663569)

Organism: Rattus norvegicus
Category: Metabolite Pathway / Metabolic
Propagated by homology from SMP0223056

Summary:
Cardiolipin (CL) is an important component of the inner mitochondrial membrane where it constitutes about 20% of the total lipid composition. It is essential for the optimal function of numerous enzymes that are involved in mitochondrial energy metabolism (Wikipedia). Cardiolipin biosynthesis occurs mainly in the mitochondria, but there also exists an alternative synthesis route for CDP-diacylglycerol that takes place in the endoplasmic reticulum. This second route may supplement this pathway. All membrane-localized enzymes are coloured dark green in the image. First, dihydroxyacetone phosphate (or glycerone phosphate) from glycolysis is used by the cytosolic enzyme glycerol-3-phosphate dehydrogenase [NAD(+)] to synthesize sn-glycerol 3-phosphate. Second, the mitochondrial outer membrane enzyme glycerol-3-phosphate acyltransferase esterifies an acyl-group to the sn-1 position of sn-glycerol 3-phosphate to form 1-acyl-sn-glycerol 3-phosphate (lysophosphatidic acid or LPA). Third, the enzyme 1-acyl-sn-glycerol-3-phosphate acyltransferase converts LPA into phosphatidic acid (PA or 1,2-diacyl-sn-glycerol 3-phosphate) by esterifying an acyl-group to the sn-2 position of the glycerol backbone. PA is then transferred to the inner mitochondrial membrane to continue cardiolipin synthesis. Fourth, magnesium-dependent phosphatidate cytidylyltransferase catalyzes the conversion of PA into CDP-diacylglycerol. Fifth, CDP-diacylglycerol--glycerol-3-phosphate 3-phosphatidyltransferase synthesizes phosphatidylglycerophosphate (PGP). Sixth, phosphatidylglycerophosphatase and protein-tyrosine phosphatase dephosphorylates PGP to form phosphatidylglycerol (PG). Last, cardiolipin synthase catalyzes the synthesis of cardiolipin by transferring a phosphatidyl group from a second CDP-diacylglycerol to PG. It requires a divalent metal cation cofactor.

References:
PMID 15057822, PMID 22673903, PMID 15489334, PMID 15632090